# Metabolic pathways - Corynebacterium aurimucosum (part 3 of 6)
KEGG pathway car01100
Organism: Corynebacterium aurimucosum (Prokaryotes > Bacteria > Actinomycetota > Corynebacterium)
The steps and any description are KEGG's general ones. This genome's genes are matched to them by orthology.

## dTDP-L-Rha biosynthesis, Glc-1P => dTDP-L-Rha (module M00793, complete in this genome)
(1) D-Glucose 1-phosphate <=> dTDP-glucose. dTTP + D-Glucose 1-phosphate <=> Diphosphate + dTDP-glucose (R02328, EC 2.7.7.24). Catalysed by glucose-1-phosphate thymidylyltransferase: rmlA (cauri_0246).
(2) dTDP-glucose <=> dTDP-4-oxo-6-deoxy-D-glucose. dTDP-glucose <=> dTDP-4-oxo-6-deoxy-D-glucose + H2O (R06513, EC 4.2.1.46). Catalysed by dTDP-glucose 4,6-dehydratase: rmlB (cauri_0249).
(3) dTDP-4-oxo-6-deoxy-D-glucose <=> dTDP-4-dehydro-beta-L-rhamnose (R06514, EC 5.1.3.13). Catalysed by dTDP-4-dehydrorhamnose 3,5-epimerase: rmlD (cauri_0248).
(4) dTDP-4-dehydro-beta-L-rhamnose <=> dTDP-L-rhamnose. dTDP-L-rhamnose + NADP+ <=> dTDP-4-dehydro-beta-L-rhamnose + NADPH + H+ (R02777, EC 1.1.1.133). Catalysed by dTDP-4-dehydrorhamnose reductase: rmlD.

## Lipoic acid biosynthesis, plants and bacteria, octanoyl-ACP => dihydrolipoyl-E2/H (module M00881, complete in this genome)
(1) Octanoyl-[acp] <=> [Lipoyl-carrier protein E2]-N6-octanoyl-L-lysine. Octanoyl-[acp] + Lipoyl-carrier protein E2 <=> [Lipoyl-carrier protein E2]-N6-octanoyl-L-lysine + Acyl-carrier protein (R12427, EC 2.3.1.181). Catalysed by lipoyl(octanoyl) transferase: lipB (cauri_1716).
(2) [Lipoyl-carrier protein E2]-N6-octanoyl-L-lysine <=> Enzyme N6-(dihydrolipoyl)lysine. [Lipoyl-carrier protein E2]-N6-octanoyl-L-lysine + [Fe-S] cluster scaffold protein carrying a [4Fe-4S]2+ cluster + 2 S-Adenosyl-L-methionine + 2 Reduced [2Fe-2S] ferredoxin + 8 H+ <=> Enzyme N6-(dihydrolipoyl)lysine + [Fe-S] cluster scaffold protein + 2 Hydrogen sulfide + 4 Fe2+ + 2 L-Methionine + 2 5'-Deoxyadenosine + 2 Oxidized [2Fe-2S] ferredoxin (R12423, EC 2.8.1.8). Catalysed by lipoyl synthase: lipA (cauri_1717).
(3) From the substrate of step 1: Octanoyl-[acp] <=> [Glycine cleavage system H]-N6-octanoyl-L-lysine. Octanoyl-[acp] + Glycine cleavage system H <=> [Glycine cleavage system H]-N6-octanoyl-L-lysine + Acyl-carrier protein (R12428, EC 2.3.1.181). Catalysed by lipoyl(octanoyl) transferase: lipB.
(4) [Glycine cleavage system H]-N6-octanoyl-L-lysine <=> Dihydrolipoylprotein. [Glycine cleavage system H]-N6-octanoyl-L-lysine + [Fe-S] cluster scaffold protein carrying a [4Fe-4S]2+ cluster + 2 S-Adenosyl-L-methionine + 2 Reduced [2Fe-2S] ferredoxin + 8 H+ <=> Dihydrolipoylprotein + [Fe-S] cluster scaffold protein + 2 Hydrogen sulfide + 4 Fe2+ + 2 L-Methionine + 2 5'-Deoxyadenosine + 2 Oxidized [2Fe-2S] ferredoxin (R12424, EC 2.8.1.8). Catalysed by lipoyl synthase: lipA.

## Serine biosynthesis, glycerate-3P => serine (module M00020, complete in this genome)
(1) 3-Phospho-D-glycerate <=> 3-Phosphonooxypyruvate. 3-Phospho-D-glycerate + NAD+ <=> 3-Phosphonooxypyruvate + NADH + H+ (R01513, EC 1.1.1.95). Catalysed by D-3-phosphoglycerate dehydrogenase / 2-oxoglutarate reductase: serA (cauri_1135).
(2) 3-Phosphonooxypyruvate <=> O-Phospho-L-serine. O-Phospho-L-serine + 2-Oxoglutarate <=> 3-Phosphonooxypyruvate + L-Glutamate (R04173, EC 2.6.1.52). Catalysed by phosphoserine aminotransferase: serC (cauri_0766).
(3) O-Phospho-L-serine <=> L-Serine. O-Phospho-L-serine + H2O <=> L-Serine + Orthophosphate (R00582, EC 3.1.3.3). Catalysed by phosphoserine phosphatase: serB (cauri_2107).

## C10-C20 isoprenoid biosynthesis, bacteria (module M00364, complete in this genome)
(1) Dimethylallyl diphosphate + Isopentenyl diphosphate <=> Geranyl diphosphate. Dimethylallyl diphosphate + Isopentenyl diphosphate <=> Diphosphate + Geranyl diphosphate (R01658, EC 2.5.1.1). Catalysed by geranylgeranyl diphosphate synthase, type I: cauri_1683.
(2) Geranyl diphosphate + Isopentenyl diphosphate <=> trans,trans-Farnesyl diphosphate. Geranyl diphosphate + Isopentenyl diphosphate <=> Diphosphate + trans,trans-Farnesyl diphosphate (R02003, EC 2.5.1.10). Catalysed by geranylgeranyl diphosphate synthase, type I: cauri_1683.
(3) trans,trans-Farnesyl diphosphate + Isopentenyl diphosphate <=> Geranylgeranyl diphosphate. trans,trans-Farnesyl diphosphate + Isopentenyl diphosphate <=> Diphosphate + Geranylgeranyl diphosphate (R02061, EC 2.5.1.29). Catalysed by geranylgeranyl diphosphate synthase, type I: cauri_1683.

## Proline biosynthesis, glutamate => proline (module M00015, complete in this genome)
(1) L-Glutamate <=> L-Glutamyl 5-phosphate. ATP + L-Glutamate <=> ADP + L-Glutamyl 5-phosphate (R00239, EC 2.7.2.11). Catalysed by glutamate 5-kinase: proB (cauri_1863).
(2) L-Glutamyl 5-phosphate <=> L-Glutamate 5-semialdehyde. L-Glutamate 5-semialdehyde + Orthophosphate + NADP+ <=> L-Glutamyl 5-phosphate + NADPH + H+ (R03313, EC 1.2.1.41). Catalysed by glutamate-5-semialdehyde dehydrogenase: proA (cauri_1859).
(3) L-Glutamate 5-semialdehyde <=> (S)-1-Pyrroline-5-carboxylate. L-Glutamate 5-semialdehyde <=> (S)-1-Pyrroline-5-carboxylate + H2O (R03314). Non-enzymatic.
(4) (S)-1-Pyrroline-5-carboxylate <=> L-Proline. L-Proline + NADP+ <=> (S)-1-Pyrroline-5-carboxylate + NADPH + H+ (R01251, EC 1.5.1.2). Catalysed by pyrroline-5-carboxylate reductase: proC (cauri_0291).

## Betaine biosynthesis, choline => betaine (module M00555, complete in this genome)
(1) Choline <=> Betaine aldehyde. Choline + Acceptor <=> Betaine aldehyde + Reduced acceptor (R01025, EC 1.1.99.1). Catalysed by choline dehydrogenase: betA (cauri_0089).
(2) Betaine aldehyde <=> Betaine. Betaine aldehyde + NAD+ + H2O <=> Betaine + NADH + 2 H+ (R02565, EC 1.2.1.8). Catalysed by betaine-aldehyde dehydrogenase: cauri_0087. Alternatively: Betaine aldehyde + NADP+ + H2O <=> Betaine + NADPH + 2 H+ (R02566, EC 1.2.1.8). Catalysed by betaine-aldehyde dehydrogenase: cauri_0087.

## Arginine biosynthesis, ornithine => arginine (module M00844, complete in this genome)
(1) Carbamoyl phosphate + L-Ornithine <=> L-Citrulline. Carbamoyl phosphate + L-Ornithine <=> Orthophosphate + L-Citrulline (R01398, EC 2.1.3.3). Catalysed by ornithine carbamoyltransferase: argF (cauri_1348).
(2) L-Citrulline + L-Aspartate <=> N-(L-Arginino)succinate. ATP + L-Citrulline + L-Aspartate <=> AMP + Diphosphate + N-(L-Arginino)succinate (R01954, EC 6.3.4.5). Catalysed by argininosuccinate synthase: argG (cauri_1346).
(3) N-(L-Arginino)succinate <=> L-Arginine + Fumarate. N-(L-Arginino)succinate <=> Fumarate + L-Arginine (R01086, EC 4.3.2.1). Catalysed by argininosuccinate lyase: argH (cauri_1345).

## GDP-Man biosynthesis, Fru-6P => GDP-Man (module M01000, complete in this genome)
(1) D-Fructose 6-phosphate <=> D-Mannose 6-phosphate. D-Mannose 6-phosphate <=> D-Fructose 6-phosphate (R00772, EC 5.3.1.8). Catalysed by mannose-6-phosphate isomerase: manA (cauri_0670).
(2) D-Mannose 6-phosphate <=> D-Mannose 1-phosphate (R01818, EC 5.4.2.8). Catalysed by phosphomannomutase: pmmA (cauri_0663), pmmB (cauri_1880).
(3) D-Mannose 1-phosphate <=> GDP-mannose. GTP + D-Mannose 1-phosphate <=> Diphosphate + GDP-mannose (R00885, EC 2.7.7.13). Catalysed by mannose-1-phosphate guanylyltransferase: cauri_0659.

## Cysteine biosynthesis, serine => cysteine (module M00021, complete in this genome)
(1) L-Serine <=> O-Acetyl-L-serine. L-Serine + Acetyl-CoA <=> O-Acetyl-L-serine + CoA (R00586, EC 2.3.1.30). Catalysed by serine O-acetyltransferase: cysE (cauri_2145).
(2) O-Acetyl-L-serine + Hydrogen sulfide <=> L-Cysteine. O-Acetyl-L-serine + Hydrogen sulfide <=> L-Cysteine + Acetate (R00897, EC 2.5.1.47). Catalysed by cysteine synthase: cysK (cauri_2144).

## Phosphate acetyltransferase-acetate kinase pathway, acetyl-CoA => acetate (module M00579, complete in this genome)
(1) Acetyl-CoA <=> Acetyl phosphate. Acetyl-CoA + Orthophosphate <=> CoA + Acetyl phosphate (R00230, EC 2.3.1.8). Catalysed by phosphate acetyltransferase: pta (cauri_2288).
(2) Acetyl phosphate <=> Acetate. ATP + Acetate <=> ADP + Acetyl phosphate (R00315, EC 2.7.2.1). Catalysed by acetate kinase: ack (cauri_2287).

## Proline degradation, proline => glutamate (module M00970, complete in this genome)
(1) L-Proline <=> (S)-1-Pyrroline-5-carboxylate. L-Proline + Quinone <=> (S)-1-Pyrroline-5-carboxylate + Hydroquinone (R01253, EC 1.5.5.2). Catalysed by RHH-type transcriptional regulator, proline utilization regulon repressor / proline dehydrogenase / delta 1-pyrroline-5-carboxylate dehydrogenase: putA (cauri_2326).
(2) (S)-1-Pyrroline-5-carboxylate <=> L-Glutamate 5-semialdehyde. L-Glutamate 5-semialdehyde <=> (S)-1-Pyrroline-5-carboxylate + H2O (R03314). Non-enzymatic.
(3) L-Glutamate 5-semialdehyde <=> L-Glutamate. L-Glutamate 5-semialdehyde + NADP+ + H2O <=> L-Glutamate + NADPH + H+ (R13148, EC 1.2.1.88). Catalysed by RHH-type transcriptional regulator, proline utilization regulon repressor / proline dehydrogenase / delta 1-pyrroline-5-carboxylate dehydrogenase: putA.

## UDP-ManNAcA biosynthesis, UDP-GlcNAc => UDP-ManNAcA (module M01014, complete in this genome)
(1) UDP-N-acetyl-alpha-D-glucosamine <=> UDP-N-acetyl-D-mannosamine (R00420, EC 5.1.3.14). Catalysed by UDP-N-acetylglucosamine 2-epimerase (non-hydrolysing): wecB (cauri_1789).
(2) UDP-N-acetyl-D-mannosamine <=> UDP-N-acetyl-D-mannosaminouronate. UDP-N-acetyl-D-mannosamine + 2 NAD+ + H2O <=> UDP-N-acetyl-D-mannosaminouronate + 2 NADH + 2 H+ (R03317, EC 1.1.1.336). Catalysed by UDP-N-acetyl-D-mannosaminuronic acid dehydrogenase: wecC (cauri_1782).

## UDP-Galf biosynthesis, UDP-Glc => UDP-Galf (module M01004, complete in this genome)
(1) UDP-glucose <=> UDP-alpha-D-galactose (R00291, EC 5.1.3.2). Catalysed by UDP-glucose 4-epimerase: galE (cauri_1463).
(2) UDP-alpha-D-galactose <=> UDP-alpha-D-galactofuranose (R00505, EC 5.4.99.9). Catalysed by UDP-galactopyranose mutase: glf (cauri_2382).

## beta-Oxidation (module M00087, partly present)
(1) Palmitoyl-CoA <=> trans-Hexadec-2-enoyl-CoA. Palmitoyl-CoA + FAD <=> trans-Hexadec-2-enoyl-CoA + FADH2 (R01279, EC 1.3.3.6). Catalysed by acyl-CoA oxidase: acx (cauri_2169).
(2) trans-Hexadec-2-enoyl-CoA <=> (S)-3-Hydroxyhexadecanoyl-CoA. (S)-3-Hydroxyhexadecanoyl-CoA <=> trans-Hexadec-2-enoyl-CoA + H2O (R04738, EC 4.2.1.17). Catalysed by enoyl-CoA hydratase: echA1 (cauri_0870).
(3) (S)-3-Hydroxyhexadecanoyl-CoA <=> 3-Oxopalmitoyl-CoA. (S)-3-Hydroxyhexadecanoyl-CoA + NAD+ <=> 3-Oxopalmitoyl-CoA + NADH + H+ (R04737, EC 1.1.1.35). Catalysed by 3-hydroxyacyl-CoA dehydrogenase: fadB (cauri_0585).
(4) 3-Oxopalmitoyl-CoA <=> Tetradecanoyl-CoA + Acetyl-CoA. Reaction R03991. No gene is listed for this step.
(5) Tetradecanoyl-CoA <=> trans-Tetradec-2-enoyl-CoA. Tetradecanoyl-CoA + FAD <=> trans-Tetradec-2-enoyl-CoA + FADH2 (R03990, EC 1.3.3.6). Catalysed by acyl-CoA oxidase: acx.
(6) trans-Tetradec-2-enoyl-CoA <=> (S)-3-Hydroxytetradecanoyl-CoA. (S)-3-Hydroxytetradecanoyl-CoA <=> trans-Tetradec-2-enoyl-CoA + H2O (R04740, EC 4.2.1.17). Catalysed by enoyl-CoA hydratase: echA1.
(7) (S)-3-Hydroxytetradecanoyl-CoA <=> 3-Oxotetradecanoyl-CoA. (S)-3-Hydroxytetradecanoyl-CoA + NAD+ <=> 3-Oxotetradecanoyl-CoA + NADH (R04739, EC 1.1.1.35). Catalysed by 3-hydroxyacyl-CoA dehydrogenase: fadB.
(8) 3-Oxotetradecanoyl-CoA <=> Lauroyl-CoA + Acetyl-CoA. Reaction R03858. No gene is listed for this step.
(9) Lauroyl-CoA <=> 2-trans-Dodecenoyl-CoA. Lauroyl-CoA + FAD <=> 2-trans-Dodecenoyl-CoA + FADH2 (R03857, EC 1.3.3.6). Catalysed by acyl-CoA oxidase: acx.
(10) 2-trans-Dodecenoyl-CoA <=> (S)-3-Hydroxydodecanoyl-CoA. (S)-3-Hydroxydodecanoyl-CoA <=> 2-trans-Dodecenoyl-CoA + H2O (R04170, EC 4.2.1.17). Catalysed by enoyl-CoA hydratase: echA1.
(11) (S)-3-Hydroxydodecanoyl-CoA <=> 3-Oxododecanoyl-CoA. (S)-3-Hydroxydodecanoyl-CoA + NAD+ <=> 3-Oxododecanoyl-CoA + NADH + H+ (R04741, EC 1.1.1.35). Catalysed by 3-hydroxyacyl-CoA dehydrogenase: fadB.
(12) 3-Oxododecanoyl-CoA <=> Decanoyl-CoA + Acetyl-CoA. Reaction R04742. No gene is listed for this step.
(13) Decanoyl-CoA <=> trans-Dec-2-enoyl-CoA. Decanoyl-CoA + FAD <=> trans-Dec-2-enoyl-CoA + FADH2 (R04754, EC 1.3.3.6). Catalysed by acyl-CoA oxidase: acx.
(14) trans-Dec-2-enoyl-CoA <=> (S)-Hydroxydecanoyl-CoA. (S)-Hydroxydecanoyl-CoA <=> trans-Dec-2-enoyl-CoA + H2O (R04744, EC 4.2.1.17). Catalysed by enoyl-CoA hydratase: echA1.
(15) (S)-Hydroxydecanoyl-CoA <=> 3-Oxodecanoyl-CoA. (S)-Hydroxydecanoyl-CoA + NAD+ <=> 3-Oxodecanoyl-CoA + NADH + H+ (R04743, EC 1.1.1.35). Catalysed by 3-hydroxyacyl-CoA dehydrogenase: fadB.
(16) 3-Oxodecanoyl-CoA <=> Octanoyl-CoA + Acetyl-CoA. Reaction R03778. No gene is listed for this step.
(17) Octanoyl-CoA <=> trans-Oct-2-enoyl-CoA. Octanoyl-CoA + FAD <=> trans-Oct-2-enoyl-CoA + FADH2 (R03777, EC 1.3.3.6). Catalysed by acyl-CoA oxidase: acx.
(18) trans-Oct-2-enoyl-CoA <=> (S)-3-Hydroxyoctanoyl-CoA. (S)-3-Hydroxyoctanoyl-CoA <=> trans-Oct-2-enoyl-CoA + H2O (R04746, EC 4.2.1.17). Catalysed by enoyl-CoA hydratase: echA1.
(19) (S)-3-Hydroxyoctanoyl-CoA <=> 3-Oxooctanoyl-CoA. (S)-3-Hydroxyoctanoyl-CoA + NAD+ <=> 3-Oxooctanoyl-CoA + NADH + H+ (R04745, EC 1.1.1.35). Catalysed by 3-hydroxyacyl-CoA dehydrogenase: fadB.
(20) 3-Oxooctanoyl-CoA <=> Hexanoyl-CoA + Acetyl-CoA. Reaction R04747. No gene is listed for this step.
(21) Hexanoyl-CoA <=> trans-Hex-2-enoyl-CoA. Hexanoyl-CoA + FAD <=> trans-Hex-2-enoyl-CoA + FADH2 (R04751, EC 1.3.3.6). Catalysed by acyl-CoA oxidase: acx.
(22) trans-Hex-2-enoyl-CoA <=> (S)-Hydroxyhexanoyl-CoA. (S)-Hydroxyhexanoyl-CoA <=> trans-Hex-2-enoyl-CoA + H2O (R04749, EC 4.2.1.17). Catalysed by enoyl-CoA hydratase: echA1.
(23) (S)-Hydroxyhexanoyl-CoA <=> 3-Oxohexanoyl-CoA. (S)-Hydroxyhexanoyl-CoA + NAD+ <=> 3-Oxohexanoyl-CoA + NADH + H+ (R04748, EC 1.1.1.35). Catalysed by 3-hydroxyacyl-CoA dehydrogenase: fadB.
(24) 3-Oxohexanoyl-CoA <=> Butanoyl-CoA + Acetyl-CoA. Acetyl-CoA + Butanoyl-CoA <=> CoA + 3-Oxohexanoyl-CoA (R01177, EC 2.3.1.9). Catalysed by acetyl-CoA C-acetyltransferase: bktB (cauri_0586), fadA1 (cauri_0868), fadA2 (cauri_2168).
(25) Butanoyl-CoA <=> Crotonoyl-CoA. Butanoyl-CoA + FAD <=> FADH2 + Crotonoyl-CoA (R01175, EC 1.3.3.6). Catalysed by acyl-CoA oxidase: acx.
(26) Crotonoyl-CoA <=> (S)-3-Hydroxybutanoyl-CoA. (S)-3-Hydroxybutanoyl-CoA <=> Crotonoyl-CoA + H2O (R03026, EC 4.2.1.17). Catalysed by enoyl-CoA hydratase: echA1.
(27) (S)-3-Hydroxybutanoyl-CoA <=> Acetoacetyl-CoA. (S)-3-Hydroxybutanoyl-CoA + NAD+ <=> Acetoacetyl-CoA + NADH + H+ (R01975, EC 1.1.1.35). Catalysed by 3-hydroxyacyl-CoA dehydrogenase: fadB.
(28) Acetoacetyl-CoA <=> Acetyl-CoA. 2 Acetyl-CoA <=> CoA + Acetoacetyl-CoA (R00238, EC 2.3.1.9). Catalysed by acetyl-CoA C-acetyltransferase: bktB, fadA1, fadA2.

## Tetrahydrofolate biosynthesis, GTP => THF (module M00126, partly present)
(1) GTP <=> Formamidopyrimidine nucleoside triphosphate. GTP + H2O <=> Formamidopyrimidine nucleoside triphosphate (R00428, EC 3.5.4.16). Catalysed by GTP cyclohydrolase IA: folE (cauri_2243).
(2) Formamidopyrimidine nucleoside triphosphate <=> 2,5-Diaminopyrimidine nucleoside triphosphate. Formamidopyrimidine nucleoside triphosphate + H2O <=> 2,5-Diaminopyrimidine nucleoside triphosphate + Formate (R05046, EC 3.5.4.16). Catalysed by GTP cyclohydrolase IA: folE.
(3) 2,5-Diaminopyrimidine nucleoside triphosphate <=> 2,5-Diamino-6-(5'-triphosphoryl-3',4'-trihydroxy-2'-oxopentyl)-amino-4-oxopyrimidine (R05048, EC 3.5.4.16). Catalysed by GTP cyclohydrolase IA: folE.
(4) 2,5-Diamino-6-(5'-triphosphoryl-3',4'-trihydroxy-2'-oxopentyl)-amino-4-oxopyrimidine <=> 7,8-Dihydroneopterin 3'-triphosphate. 7,8-Dihydroneopterin 3'-triphosphate + H2O <=> 2,5-Diamino-6-(5'-triphosphoryl-3',4'-trihydroxy-2'-oxopentyl)-amino-4-oxopyrimidine (R04639, EC 3.5.4.16). Catalysed by GTP cyclohydrolase IA: folE.
(5) 7,8-Dihydroneopterin 3'-triphosphate <=> Dihydroneopterin phosphate. Reaction R04638. No gene is listed for this step.
(6) Dihydroneopterin phosphate <=> 7,8-Dihydroneopterin. Reaction R04621. No gene is listed for this step.
(7) 7,8-Dihydroneopterin <=> 6-(Hydroxymethyl)-7,8-dihydropterin. 7,8-Dihydroneopterin <=> Glycolaldehyde + 6-(Hydroxymethyl)-7,8-dihydropterin (R03504, EC 4.1.2.25). Catalysed by 7,8-dihydroneopterin aldolase/epimerase/oxygenase: folX (cauri_2241).
(8) 6-(Hydroxymethyl)-7,8-dihydropterin <=> 6-Hydroxymethyl-7,8-dihydropterin diphosphate. ATP + 6-(Hydroxymethyl)-7,8-dihydropterin <=> AMP + 6-Hydroxymethyl-7,8-dihydropterin diphosphate (R03503, EC 2.7.6.3). Catalysed by 2-amino-4-hydroxy-6-hydroxymethyldihydropteridine diphosphokinase: folK (cauri_2240).
(9) From the product of step 7: 6-(Hydroxymethyl)-7,8-dihydropterin <=> Dihydropteroate. 6-(Hydroxymethyl)-7,8-dihydropterin + 4-Aminobenzoate <=> Dihydropteroate + H2O (R03066, EC 2.5.1.15). Catalysed by dihydropteroate synthase: folP1 (cauri_2242).
(10) From the product of step 8: 6-Hydroxymethyl-7,8-dihydropterin diphosphate <=> Dihydropteroate. 6-Hydroxymethyl-7,8-dihydropterin diphosphate + 4-Aminobenzoate <=> Diphosphate + Dihydropteroate (R03067, EC 2.5.1.15). Catalysed by dihydropteroate synthase: folP1.
(11) Dihydropteroate <=> Dihydrofolate. ATP + Dihydropteroate + L-Glutamate <=> ADP + Orthophosphate + Dihydrofolate (R02237, EC 6.3.2.12, 6.3.2.17). Catalysed by dihydrofolate synthase / folylpolyglutamate synthase: folC (cauri_1874).
(12) Dihydrofolate <=> Tetrahydrofolate. Tetrahydrofolate + NAD+ <=> Dihydrofolate + NADH + H+ (R00936, EC 1.5.1.3). Catalysed by dihydrofolate reductase: folA (cauri_0791). Alternatively: Tetrahydrofolate + NADP+ <=> Dihydrofolate + NADPH + H+ (R00939, EC 1.5.1.3). Catalysed by dihydrofolate reductase: folA.

## Heme biosynthesis, plants and bacteria, glutamate => heme (module M00121, partly present)
(1) L-Glutamate <=> L-Glutamyl-tRNA(Glu). tRNA(Glu) + L-Glutamate + ATP <=> L-Glutamyl-tRNA(Glu) + Diphosphate + AMP (R05578, EC 6.1.1.17). Catalysed by glutamyl-tRNA synthetase: gltX (cauri_0169), gltS (cauri_1147).
(2) L-Glutamyl-tRNA(Glu) <=> (S)-4-Amino-5-oxopentanoate. Reaction R04109 (hemA), as in step 1 of module M00926.
(3) (S)-4-Amino-5-oxopentanoate <=> 5-Aminolevulinate. Reaction R02272 (hemL), as in step 2 of module M00926.
(4) 5-Aminolevulinate <=> Porphobilinogen. Reaction R00036 (hemB), as in step 3 of module M00926.
(5) Porphobilinogen <=> Hydroxymethylbilane. Reaction R00084 (hemC), as in step 4 of module M00926.
(6) Hydroxymethylbilane <=> Uroporphyrinogen III. Reaction R03165 (hemD), as in step 5 of module M00926.
(7) Uroporphyrinogen III <=> Coproporphyrinogen III. Reaction R03197 (hemE), as in step 6 of module M00926.
(8) Coproporphyrinogen III <=> Protoporphyrinogen IX. Reaction R03220 or R06895. No gene is listed for this step.
(9) Protoporphyrinogen IX <=> Protoporphyrin. Protoporphyrinogen IX + 3 Oxygen <=> Protoporphyrin + 3 Hydrogen peroxide (R03222, EC 1.3.3.4). Catalysed by protoporphyrinogen/coproporphyrinogen III oxidase: hemG.
(10) Protoporphyrin <=> Heme. Protoporphyrin + Fe2+ <=> Heme + 2 H+ (R00310, EC 4.98.1.1). Catalysed by protoporphyrin/coproporphyrin ferrochelatase: hemH.

## Reductive citrate cycle (Arnon-Buchanan cycle) (module M00173, partly present)
(1) Acetyl-CoA <=> Pyruvate. Reaction R01196 or R10866. No gene is listed for this step.
(2) Pyruvate <=> Phosphoenolpyruvate. Reaction R00199 or R00206. No gene is listed for this step.
(3) Phosphoenolpyruvate <=> Oxaloacetate. Orthophosphate + Oxaloacetate <=> H2O + Phosphoenolpyruvate + CO2 (R00345, EC 4.1.1.31). Catalysed by phosphoenolpyruvate carboxylase: ppc (cauri_0522).
Alternative to steps 2-3: Pyruvate <=> Oxaloacetate. ATP + Pyruvate + HCO3- <=> ADP + Orthophosphate + Oxaloacetate (R00344, EC 6.4.1.1). Catalysed by pyruvate carboxylase: pyc (cauri_0550).
(4) Oxaloacetate <=> (S)-Malate. Reaction R00342 (mdh), as in step 10 of module M00009.
(5) (S)-Malate <=> Fumarate. Reaction R01082 (fum), as in step 9 of module M00009.
(6) Fumarate <=> Succinate. Reaction R02164 (sdhA, sdhB, sdhC), as in step 8 of module M00009.
(7) Succinate <=> Succinyl-CoA. Reaction R00405 (sucD, sucC), as in step 7 of module M00009.
(8) Succinyl-CoA <=> 2-Oxoglutarate. Reaction R01197. No gene is listed for this step.
(9) 2-Oxoglutarate <=> Isocitrate. Reaction R00267 (icd), as in step 3 of module M00009.
(10) Isocitrate <=> cis-Aconitate. Reaction R01900 (acn), as in step 2 of module M00009.
(11) cis-Aconitate <=> Citrate. Reaction R01325 (acn), as in step 2 of module M00009.
(12) Citrate <=> (3S)-Citryl-CoA. Reaction R01322. No gene is listed for this step.
(13) (3S)-Citryl-CoA <=> Oxaloacetate + Acetyl-CoA. Reaction R00354. No gene is listed for this step.

## Riboflavin biosynthesis, plants and bacteria, GTP => riboflavin/FMN/FAD (module M00125, partly present)
(1) GTP <=> 2,5-Diamino-6-(5-phospho-D-ribosylamino)pyrimidin-4(3H)-one. GTP + 4 H2O <=> Formate + 2,5-Diamino-6-(5-phospho-D-ribosylamino)pyrimidin-4(3H)-one + 2 Orthophosphate (R00425, EC 3.5.4.25). Catalysed by 3,4-dihydroxy 2-butanone 4-phosphate synthase / GTP cyclohydrolase II: ribA (cauri_1193).
(2) 2,5-Diamino-6-(5-phospho-D-ribosylamino)pyrimidin-4(3H)-one <=> 5-Amino-6-(5'-phosphoribosylamino)uracil. 2,5-Diamino-6-(5-phospho-D-ribosylamino)pyrimidin-4(3H)-one + H2O <=> 5-Amino-6-(5'-phosphoribosylamino)uracil + Ammonia (R03459, EC 3.5.4.26). Catalysed by diaminohydroxyphosphoribosylaminopyrimidine deaminase / 5-amino-6-(5-phosphoribosylamino)uracil reductase: ribD1 (cauri_1191).
(3) 5-Amino-6-(5'-phosphoribosylamino)uracil <=> 5-Amino-6-(5'-phospho-D-ribitylamino)uracil. 5-Amino-6-(5'-phospho-D-ribitylamino)uracil + NADP+ <=> 5-Amino-6-(5'-phosphoribosylamino)uracil + NADPH + H+ (R03458, EC 1.1.1.193). Catalysed by diaminohydroxyphosphoribosylaminopyrimidine deaminase / 5-amino-6-(5-phosphoribosylamino)uracil reductase: ribD1.
(4) 5-Amino-6-(5'-phospho-D-ribitylamino)uracil <=> 5-Amino-6-(1-D-ribitylamino)uracil. Reaction R07280. No gene is listed for this step.
(5) New starting compound: D-Ribulose 5-phosphate <=> L-3,4-Dihydroxybutan-2-one 4-phosphate. D-Ribulose 5-phosphate <=> L-3,4-Dihydroxybutan-2-one 4-phosphate + Formate (R07281, EC 4.1.99.12). Catalysed by 3,4-dihydroxy 2-butanone 4-phosphate synthase / GTP cyclohydrolase II: ribA.
(6) 5-Amino-6-(1-D-ribitylamino)uracil + L-3,4-Dihydroxybutan-2-one 4-phosphate <=> 6,7-Dimethyl-8-(D-ribityl)lumazine. 5-Amino-6-(1-D-ribitylamino)uracil + L-3,4-Dihydroxybutan-2-one 4-phosphate <=> 6,7-Dimethyl-8-(D-ribityl)lumazine + 2 H2O + Orthophosphate (R04457, EC 2.5.1.78). Catalysed by 6,7-dimethyl-8-ribityllumazine synthase: ribH (cauri_1194).
(7) 6,7-Dimethyl-8-(D-ribityl)lumazine <=> Riboflavin. 2 6,7-Dimethyl-8-(D-ribityl)lumazine <=> Riboflavin + 5-Amino-6-(1-D-ribitylamino)uracil (R00066, EC 2.5.1.9). Catalysed by riboflavin synthase: ribC (cauri_1192).
(8) Riboflavin <=> FMN. ATP + Riboflavin <=> ADP + FMN (R00549, EC 2.7.1.26). Catalysed by riboflavin kinase / FMN adenylyltransferase: cauri_1523.
(9) FMN <=> FAD. ATP + FMN <=> Diphosphate + FAD (R00161, EC 2.7.7.2). Catalysed by riboflavin kinase / FMN adenylyltransferase: cauri_1523.

## Menaquinone biosynthesis, chorismate (+ polyprenyl-PP) => menaquinol (module M00116, partly present)
(1) Chorismate <=> Isochorismate (R01717, EC 5.4.4.2). Catalysed by isochorismate synthase: menF (cauri_1140).
(2) Isochorismate <=> 2-Succinyl-5-enolpyruvyl-6-hydroxy-3-cyclohexene-1-carboxylate. Isochorismate + 2-Oxoglutarate <=> 2-Succinyl-5-enolpyruvyl-6-hydroxy-3-cyclohexene-1-carboxylate + CO2 (R08165, EC 2.2.1.9). Catalysed by 2-succinyl-5-enolpyruvyl-6-hydroxy-3-cyclohexene-1-carboxylate synthase: menD (cauri_0345).
(3) 2-Succinyl-5-enolpyruvyl-6-hydroxy-3-cyclohexene-1-carboxylate <=> (1R,6R)-6-Hydroxy-2-succinylcyclohexa-2,4-diene-1-carboxylate. Reaction R08166. No gene is listed for this step.
(4) (1R,6R)-6-Hydroxy-2-succinylcyclohexa-2,4-diene-1-carboxylate <=> 2-Succinylbenzoate. 2-Succinylbenzoate + H2O <=> (1R,6R)-6-Hydroxy-2-succinylcyclohexa-2,4-diene-1-carboxylate (R04031, EC 4.2.1.113). Catalysed by o-succinylbenzoate synthase: menC (cauri_0342).
(5) 2-Succinylbenzoate <=> 2-Succinylbenzoyl-CoA. ATP + 2-Succinylbenzoate + CoA <=> AMP + Diphosphate + 2-Succinylbenzoyl-CoA (R04030, EC 6.2.1.26). Catalysed by o-succinylbenzoate---CoA ligase: menE (cauri_0336).
(6) 2-Succinylbenzoyl-CoA <=> 1,4-Dihydroxy-2-naphthoyl-CoA. 2-Succinylbenzoyl-CoA <=> 1,4-Dihydroxy-2-naphthoyl-CoA + H2O (R07263, EC 4.1.3.36). Catalysed by naphthoate synthase: menB (cauri_0338).
(7) 1,4-Dihydroxy-2-naphthoyl-CoA <=> 1,4-Dihydroxy-2-naphthoate. Reaction R07262. No gene is listed for this step.
(8) 1,4-Dihydroxy-2-naphthoate + all-trans-Polyprenyl diphosphate <=> Demethylmenaquinol. all-trans-Polyprenyl diphosphate + 1,4-Dihydroxy-2-naphthoate <=> Demethylmenaquinol + Diphosphate + CO2 (R10757, EC 2.5.1.74). Catalysed by 1,4-dihydroxy-2-naphthoate polyprenyltransferase: menA (cauri_0330).
(9) Demethylmenaquinol <=> Menaquinol. Demethylmenaquinol + S-Adenosyl-L-methionine <=> Menaquinol + S-Adenosyl-L-homocysteine (R09736, EC 2.1.1.163). Catalysed by demethylmenaquinone methyltransferase / 2-methoxy-6-polyprenyl-1,4-benzoquinol methylase: ubiE (cauri_0348).

## Shikimate pathway, phosphoenolpyruvate + erythrose-4P => chorismate (module M00022, partly present)
(1) Phosphoenolpyruvate + D-Erythrose 4-phosphate <=> 2-Dehydro-3-deoxy-D-arabino-heptonate 7-phosphate. Phosphoenolpyruvate + D-Erythrose 4-phosphate + H2O <=> 2-Dehydro-3-deoxy-D-arabino-heptonate 7-phosphate + Orthophosphate (R01826, EC 2.5.1.54). Catalysed by 3-deoxy-7-phosphoheptulonate synthase: aroG (cauri_1687).
(2) 2-Dehydro-3-deoxy-D-arabino-heptonate 7-phosphate <=> 3-Dehydroquinate. 2-Dehydro-3-deoxy-D-arabino-heptonate 7-phosphate <=> 3-Dehydroquinate + Orthophosphate (R03083, EC 4.2.3.4). Catalysed by 3-dehydroquinate synthase: aroB (cauri_1386).
(3) 3-Dehydroquinate <=> 3-Dehydroshikimate. 3-Dehydroquinate <=> 3-Dehydroshikimate + H2O (R03084, EC 4.2.1.10). Catalysed by 3-dehydroquinate dehydratase II: aroD (cauri_1385).
(4) 3-Dehydroshikimate <=> Shikimate. Reaction R02413. No gene is listed for this step.
(5) Shikimate <=> Shikimate 3-phosphate. ATP + Shikimate <=> ADP + Shikimate 3-phosphate (R02412, EC 2.7.1.71). Catalysed by shikimate kinase: aroK (cauri_1387).
(6) Shikimate 3-phosphate <=> 5-O-(1-Carboxyvinyl)-3-phosphoshikimate. Phosphoenolpyruvate + Shikimate 3-phosphate <=> Orthophosphate + 5-O-(1-Carboxyvinyl)-3-phosphoshikimate (R03460, EC 2.5.1.19). Catalysed by 3-phosphoshikimate 1-carboxyvinyltransferase: aroA (cauri_0686).
(7) 5-O-(1-Carboxyvinyl)-3-phosphoshikimate <=> Chorismate. 5-O-(1-Carboxyvinyl)-3-phosphoshikimate <=> Chorismate + Orthophosphate (R01714, EC 4.2.3.5). Catalysed by chorismate synthase: aroC (cauri_1388).

## De novo pyrimidine biosynthesis, glutamine (+ PRPP) => UMP (module M00051, partly present)
(1) L-Glutamine <=> Carbamoyl phosphate. 2 ATP + L-Glutamine + HCO3- + H2O <=> 2 ADP + Orthophosphate + L-Glutamate + Carbamoyl phosphate (R00575, EC 6.3.5.5). Catalysed by carbamoyl-phosphate synthase large subunit: carB (cauri_1179); carbamoyl-phosphate synthase small subunit: carA (cauri_1178).
(2) Carbamoyl phosphate <=> N-Carbamoyl-L-aspartate. Carbamoyl phosphate + L-Aspartate <=> Orthophosphate + N-Carbamoyl-L-aspartate (R01397, EC 2.1.3.2). Catalysed by aspartate carbamoyltransferase catalytic subunit: pyrB (cauri_1176).
(3) N-Carbamoyl-L-aspartate <=> (S)-Dihydroorotate. (S)-Dihydroorotate + H2O <=> N-Carbamoyl-L-aspartate (R01993, EC 3.5.2.3). Catalysed by dihydroorotase: pyrC (cauri_1177).
(4) (S)-Dihydroorotate <=> Orotate. (S)-Dihydroorotate + Quinone <=> Orotate + Hydroquinone (R01868, EC 1.3.5.2). Catalysed by dihydroorotate dehydrogenase: pyrD (cauri_1247).
(5) Orotate + 5-Phospho-alpha-D-ribose 1-diphosphate <=> Orotidine 5'-phosphate. Orotidine 5'-phosphate + Diphosphate <=> Orotate + 5-Phospho-alpha-D-ribose 1-diphosphate (R01870, EC 2.4.2.10). Catalysed by orotate phosphoribosyltransferase: pyrE (cauri_2307).
(6) Orotidine 5'-phosphate <=> UMP. Orotidine 5'-phosphate <=> UMP + CO2 (R00965, EC 4.1.1.23). Catalysed by orotidine-5'-phosphate decarboxylase: pyrF (cauri_1180).

## Thiamine biosynthesis, prokaryotes, AIR (+ DXP/glycine) => TMP/TPP (module M00895, partly present)
(1) Sulfur-carrier protein <=> Adenylyl-[sulfur-carrier protein]. Reaction R07459. No gene is listed for this step.
(2) Adenylyl-[sulfur-carrier protein] <=> Thiocarboxy-[sulfur-carrier protein]. Reaction R07461. No gene is listed for this step.
(3) New starting compound: Glycine <=> Iminoglycine. Glycine + Oxygen <=> Iminoglycine + Hydrogen peroxide (R07463, EC 1.4.3.19). Catalysed by glycine oxidase: thiO (cauri_1575).
(4) 1-Deoxy-D-xylulose 5-phosphate + Iminoglycine + Thiocarboxy-[sulfur-carrier protein] <=> 2-[(2R,5Z)-2-Carboxy-4-methylthiazol-5(2H)-ylidene]ethyl phosphate. 1-Deoxy-D-xylulose 5-phosphate + Iminoglycine + Thiocarboxy-[sulfur-carrier protein] <=> 2-[(2R,5Z)-2-Carboxy-4-methylthiazol-5(2H)-ylidene]ethyl phosphate + Sulfur-carrier protein + 2 H2O (R10247, EC 2.8.1.10). Catalysed by thiazole synthase: thiG (cauri_1577).
(5) 2-[(2R,5Z)-2-Carboxy-4-methylthiazol-5(2H)-ylidene]ethyl phosphate <=> 2-(2-Carboxy-4-methylthiazol-5-yl)ethyl phosphate. Reaction R09977. No gene is listed for this step.
(6) New starting compound: Aminoimidazole ribotide <=> 4-Amino-2-methyl-5-(phosphooxymethyl)pyrimidine. Aminoimidazole ribotide + S-Adenosyl-L-methionine <=> 4-Amino-2-methyl-5-(phosphooxymethyl)pyrimidine + 5'-Deoxyadenosine + L-Methionine + Formate + CO (R03472, EC 4.1.99.17). Catalysed by phosphomethylpyrimidine synthase: thiC (cauri_1573).
